# Cardiolipin Biosynthesis CL(18:2(9Z,12Z)/20:3(11Z,14Z,17Z)/14:0/18:2(9Z,12Z)) (SMP0218120)

Organism: Homo sapiens
Category: Metabolite Pathway / Metabolic

## Summary
Cardiolipin (CL) is an important component of the inner mitochondrial membrane where it constitutes about 20% of the total lipid composition. It is essential for the optimal function of numerous enzymes that are involved in mitochondrial energy metabolism (Wikipedia). Cardiolipin biosynthesis occurs mainly in the mitochondria, but there also exists an alternative synthesis route for CDP-diacylglycerol that takes place in the endoplasmic reticulum. This second route may supplement this pathway. All membrane-localized enzymes are coloured dark green in the image. First, dihydroxyacetone phosphate (or glycerone phosphate) from glycolysis is used by the cytosolic enzyme glycerol-3-phosphate dehydrogenase [NAD(+)] to synthesize sn-glycerol 3-phosphate. Second, the mitochondrial outer membrane enzyme glycerol-3-phosphate acyltransferase esterifies an acyl-group to the sn-1 position of sn-glycerol 3-phosphate to form 1-acyl-sn-glycerol 3-phosphate (lysophosphatidic acid or LPA). Third, the enzyme 1-acyl-sn-glycerol-3-phosphate acyltransferase converts LPA into phosphatidic acid (PA or 1,2-diacyl-sn-glycerol 3-phosphate) by esterifying an acyl-group to the sn-2 position of the glycerol backbone. PA is then transferred to the inner mitochondrial membrane to continue cardiolipin synthesis. Fourth, magnesium-dependent phosphatidate cytidylyltransferase catalyzes the conversion of PA into CDP-diacylglycerol. Fifth, CDP-diacylglycerol--glycerol-3-phosphate 3-phosphatidyltransferase synthesizes phosphatidylglycerophosphate (PGP). Sixth, phosphatidylglycerophosphatase and protein-tyrosine phosphatase dephosphorylates PGP to form phosphatidylglycerol (PG). Last, cardiolipin synthase catalyzes the synthesis of cardiolipin by transferring a phosphatidyl group from a second CDP-diacylglycerol to PG. It requires a divalent metal cation cofactor.

## References
PMID 16678169, PMID 21173190, PMID 22409430, PMID 16460752, PMID 24549054, PMID 7772607, PMID 14702039, PMID 17974005